Shigella dysenteriae M131649 SEED model (ModelSEED/ProjectNotebooks): Reactions with no subsystem (part 2 of 6)
Organism: Shigella dysenteriae M131649
904 reactions and 632 genes.

197. Glucose-phosphotransferase (PTS) system, EC 2.7.1.69
   D-Glucose [extracellular] + Phosphoenolpyruvate [cytosol] ⇌ Pyruvate [cytosol] + D-glucose-6-phosphate [cytosol]
   Genes: peg.2577 or peg.2578 or (peg.3921 and peg.4196) or peg.5542

198. D-fructose transport via PEP:Pyr PTS, EC 2.7.1.69
   Phosphoenolpyruvate [cytosol] + D-Fructose [extracellular] ⇌ Pyruvate [cytosol] + D-fructose-1-phosphate [cytosol]
   Genes: peg.3654 and peg.3656

199. D-Amino acid dehydrogenase, EC 1.4.99.1
   H2O + FAD + D-Alanine ⇌ NH3 + Pyruvate + FADH2  (cytosol)
   Genes: peg.5406

200. N-Acetyl-D-glucosamine transport via PEP:Pyr PTS
   Phosphoenolpyruvate [cytosol] + N-Acetyl-D-glucosamine [extracellular] ⇌ Pyruvate [cytosol] + N-Acetyl-D-glucosamine 6-phosphate [cytosol]
   Genes: peg.4236

201. trehalose transport via PEP:Pyr PTS, EC 2.7.1.69
   Phosphoenolpyruvate [cytosol] + TRHL [extracellular] ⇌ Pyruvate [cytosol] + Trehalose 6-phosphate [cytosol]
   Genes: peg.1316

202. D-mannose transport via PEP:Pyr PTS, EC 2.7.1.69
   Phosphoenolpyruvate [cytosol] + D-Mannose [extracellular] ⇌ Pyruvate [cytosol] + D-mannose-6-phosphate [cytosol]
   Genes: peg.3268 and peg.3269

203. sucrose transport via PEP:Pyr PTS
   Phosphoenolpyruvate [cytosol] + Sucrose [extracellular] ⇌ Pyruvate [cytosol] + 6-Phosphosucrose [cytosol]
   Genes: peg.4208

204. rxn02346, EC 4.1.2.20
   Pyruvate + Tartronate semialdehyde ⇌ 2-Dehydro-3-deoxy-D-glucarate  (cytosol)
   Genes: peg.1951

205. maltose transport via PEP:Pyr PTS
   Phosphoenolpyruvate [cytosol] + Maltose [extracellular] ⇌ Pyruvate [cytosol] + maltose-6-phosphate [cytosol]
   Genes: peg.2577 or peg.2578 or peg.4169 or peg.5542

206. D-sorbitol transport via PEP:Pyr PTS
   Phosphoenolpyruvate [cytosol] + Sorbitol [extracellular] ⇌ Pyruvate [cytosol] + Sorbitol 6-phosphate [cytosol]
   Genes: peg.2593 or peg.2594 or peg.3765 or peg.3767

207. Mannose-6-phosphate transport via phosphate antiport
   2 Phosphate [cytosol] + D-mannose-6-phosphate [extracellular] ⇌ 2 Phosphate [extracellular] + D-mannose-6-phosphate [cytosol]
   Genes: peg.3186

208. D-Fructose 1-phosphate D-glyceraldehyde-3-phosphate-lyase, EC 4.1.2.13
   D-fructose-1-phosphate ⇌ Glycerone-phosphate + D-Glyceraldehyde  (cytosol)
   Genes: peg.3396

209. Glycerone phosphate phosphohydrolase (alkaline optimum), EC 3.1.3.1
   H2O + Glycerone-phosphate → Phosphate + H+ + Glycerone  (cytosol)
   Genes: peg.5915 or peg.853

210. Glucose-6-phosphate transport via phosphate antiport
   2 Phosphate [cytosol] + D-glucose-6-phosphate [extracellular] ⇌ 2 Phosphate [extracellular] + D-glucose-6-phosphate [cytosol]
   Genes: peg.3186

211. alpha-D-Glucose 6-phosphate ketol-isomerase, EC 5.1.3.15
   D-glucose-6-phosphate ⇌ beta-D-Glucose 6-phosphate  (cytosol)
   Genes: peg.1704

212. Salicin 6-phosphate glucohydrolase, EC 3.2.1.86
   H2O + Salicin-6P ⇌ D-glucose-6-phosphate + Saligenin  (cytosol)
   Genes: peg.3368 or peg.3369 or peg.5507 or peg.5508

213. 6-Phospho-beta-D-glucosyl-(1,4)-D-gluxose glucohydrolase, EC 3.2.1.86
   H2O + cellobiose 6-phoshate ⇌ D-Glucose + D-glucose-6-phosphate  (cytosol)
   Genes: peg.3368 or peg.3369 or peg.5507 or peg.5508

214. Arbutin 6-phosphate glucohydrolase, EC 3.2.1.86
   H2O + Arbutin-6P ⇌ D-glucose-6-phosphate + Quinol  (cytosol)
   Genes: peg.3368 or peg.3369 or peg.5507 or peg.5508

215. thiazole phosphate synthesis
   ATP + L-Tyrosine + L-Cysteine + 1-deoxy-D-xylulose5-phosphate → H2O + CO2 + PPi + AMP + L-Alanine + 4-Methyl-5--2-phosphoethyl-thiazole + 4-Hydroxy-benzylalcohol  (cytosol)
   Genes: (peg.3295 and peg.3296 and peg.3297 and peg.3298 and peg.40 and peg.5491) or (peg.3295 and peg.3296 and peg.3297 and peg.3298 and peg.5160 and peg.5491) or (peg.3295 and peg.3296 and peg.3297 and peg.3298 and peg.5324 and peg.5491)

216. aminopeptidase, EC 3.4.11.2
   H2O + ala-L-asp-L ⇌ L-Alanine + L-Aspartate  (cytosol)
   Genes: peg.1157 or peg.2603 or peg.3008 or peg.311 or peg.3716 or peg.5153 or peg.941

217. L-alanine transport in via proton symport
   L-Alanine [extracellular] + H+ [extracellular] ⇌ L-Alanine [cytosol] + H+ [cytosol]
   Genes: peg.2080 or peg.2081

218. L-Aspartic acid:oxygen oxidoreductase (deaminating), EC 1.4.3.2
   H2O + O2 + L-Aspartate → NH3 + H2O2 + Oxaloacetate  (cytosol)
   Genes: peg.2644

219. Malate dehydrogenase (ubiquinone 8 as acceptor), EC 1.1.99.16
   L-Malate + Ubiquinone-8 ⇌ Oxaloacetate + Ubiquinol-8  (cytosol)
   Genes: peg.4488

220. L-methionine:oxidized-thioredoxin S-oxidoreductase, EC 1.8.4.13
   H2O + L-Methionine + trdox ⇌ L-Methionine S-oxide + trdrd  (cytosol)
   Genes: peg.2299

221. Ribonucleotide reductase: GTP, EC 1.17.4.2
   GTP + trdrd → H2O + dGTP + trdox  (cytosol)
   Genes: peg.1314

222. dGTP:uridine 5'-phosphotransferase, EC 2.7.1.48
   dGTP + Uridine ⇌ UMP + dGDP  (cytosol)
   Genes: peg.3037

223. dCTP:uridine 5'-phosphotransferase, EC 2.7.1.48
   Uridine + dCTP ⇌ UMP + dCDP  (cytosol)
   Genes: peg.3037

224. ITP:uridine 5'-phosphotransferase, EC 2.7.1.48
   ITP + Uridine ⇌ IDP + UMP  (cytosol)
   Genes: peg.3037

225. ITP:cytidine 5'-phosphotransferase, EC 2.7.1.48
   ITP + Cytidine ⇌ CMP + IDP  (cytosol)
   Genes: peg.2981

226. UTP:uridine 5'-phosphotransferase, EC 2.7.1.48
   UTP + Uridine ⇌ UDP + UMP  (cytosol)
   Genes: peg.3037

227. UDPMurAc(oyl-L-Ala-D-gamma-Glu-L-Lys-D-Ala-D-Ala):undecaprenyl-, EC 2.7.8.13
   Undecaprenylphosphate + UDP-N-acetylmuramoyl-L-alanyl-D-glutamyl-6-carboxy-L-lysyl-D-alanyl- D-alanine ⇌ UMP + Undecaprenyl-diphospho-N-acetylmuramoyl-L-alanyl-D-glutamyl-meso-2-6-diaminopimeloyl-D-alanyl-D-alanine  (cytosol)
   Genes: peg.2021

228. dUTP:uridine 5'-phosphotransferase, EC 2.7.1.48
   Uridine + dUTP ⇌ UMP + dUDP  (cytosol)
   Genes: peg.3037

229. dATP:uridine 5'-phosphotransferase, EC 2.7.1.48
   dATP + Uridine ⇌ UMP + dADP  (cytosol)
   Genes: peg.3037

230. ATP:nucleoside-phosphate phosphotransferase, EC 2.7.4.4
   ATP + UMP ⇌ ADP + UDP  (cytosol)
   Genes: peg.315

231. UDPMurAc(oyl-L-Ala-D-gamma-Glu-L-Lys-D-Ala-D-Ala):undecaprenyl-, EC 2.7.8.13
   Undecaprenylphosphate + UDPMurAc(oyl-L-Ala-D-gamma-Glu-L-Lys-D-Ala-D-Ala) ⇌ UMP + MurAc(oyl-L-Ala-D-gamma-Glu-L-Lys-D-Ala-D-Ala)-diphospho- undecaprenol  (cytosol)
   Genes: peg.2021

232. dTTP:uridine 5'-phosphotransferase, EC 2.7.1.48
   Uridine + TTP ⇌ UMP + dTDP  (cytosol)
   Genes: peg.3037

233. ATP:uridine 5'-phosphotransferase, EC 2.7.1.48
   ATP + Uridine ⇌ ADP + UMP  (cytosol)
   Genes: peg.3037

234. UDP-N-acetylglucosamine:undecaprenylphosphate N-acetylglucosamine -1-phosphate transferase, EC 2.7.8.33
   UDP-N-acetylglucosamine + Undecaprenylphosphate ⇌ UMP + Undecaprenyl diphospho N-acetyl-glucosamine  (cytosol)
   Genes: peg.2112

235. GTP:uridine 5'-phosphotransferase, EC 2.7.1.48
   GTP + Uridine ⇌ GDP + UMP  (cytosol)
   Genes: peg.3037

236. NAD kinase (dTTP), EC 2.7.1.23
   NAD + TTP ⇌ NADP + dTDP  (cytosol)
   Genes: peg.785

237. dTTP:cytidine 5'-phosphotransferase, EC 2.7.1.48
   TTP + Cytidine ⇌ CMP + dTDP  (cytosol)
   Genes: peg.3037

238. rhamnosyltransferase I (LPS core biosynthesis)
   dTDP-rhamnose + kdo-phospho-heptosyl-phospho-heptosyl-heptosyl-kdo2-lipidA ⇌ dTDP + inner core oligosaccharide lipid A  (cytosol)
   Genes: INITIAL GAP FILLING

239. glucosyltransferase I (LPS core synthesis), EC 2.4.1.-
   UDP-glucose + inner core oligosaccharide lipid A ⇌ UDP + glucosyl-inner core oligosaccharide lipid A  (cytosol)
   Genes: peg.5592

240. galactosyltransferase I (LPS core synthesis), EC 2.4.1.-
   UDP-glucose + glucosyl-inner core oligosaccharide lipid A ⇌ UDP + galactosyl-glucosyl-inner core oligosaccharide lipid A  (cytosol)
   Genes: INITIAL GAP FILLING

241. glucosyltransferase II (LPS core synthesis), EC 2.4.1.-
   UDP-glucose + galactosyl-glucosyl-inner core oligosaccharide lipid A ⇌ UDP + glucosyl-galactosyl-glucosyl-inner core oligosaccharide lipid A  (cytosol)
   Genes: peg.5590

242. glucosyltransferase III (LPS core synthesis), EC 2.4.1.-
   UDP-glucose + glucosyl-galactosyl-glucosyl-inner core oligosaccharide lipid A ⇌ UDP + glucosyl-glucosyl-galactosyl-glucosyl-inner core oligosaccharide lipid A  (cytosol)
   Genes: peg.5587

243. heptosyltransferase IV (LPS core synthesis), EC 2.4.1.56
   ADP-L-glycero-D-manno-heptose + glucosyl-glucosyl-galactosyl-glucosyl-inner core oligosaccharide lipid A ⇌ ADP + core oligosaccharide lipid A  (cytosol)
   Genes: INITIAL GAP FILLING

244. UDP-N-acetylglucosamine-N-acetylmuramyl-(pentapeptide)pyrophosphoryl-undecaprenol N-acetylglucosamine transferase, EC 2.4.1.227
   UDP-N-acetylglucosamine + MurAc(oyl-L-Ala-D-gamma-Glu-L-Lys-D-Ala-D-Ala)-diphospho- undecaprenol ⇌ UDP + Undecaprenyl-diphospho-N-acetylmuramoyl-(N-acetylglucosamine)-L-alanyl-gamma-D-glutamyl-L-lysyl-D-alanyl-D-alanine  (cytosol)
   Genes: peg.2018

245. Undecaprenyl-diphospho-N-acetylmuramoyl-(N-acetylglucosamine)-, EC 6.3.1.2
   ATP + NH3 + Undecaprenyl-diphospho-N-acetylmuramoyl-(N-acetylglucosamine)-L-alanyl-gamma-D-glutamyl-L-lysyl-D-alanyl-D-alanine → ADP + Phosphate + H+ + Undecaprenyl-diphospho-N-acetylmuramoyl-(N-acetylglucosamine)-L-alanyl-D-isoglutaminyl-L-lysyl-D-alanyl-D-alanine  (cytosol)
   Genes: peg.2174

246. guanylate kinase (GMP:dATP), EC 2.7.4.8
   dATP + GMP ⇌ GDP + dADP  (cytosol)
   Genes: peg.3214 or peg.3636

247. dATP:cytidine 5'-phosphotransferase, EC 2.7.1.48
   dATP + Cytidine ⇌ CMP + dADP  (cytosol)
   Genes: peg.3037

248. ATP:nucleoside-diphosphate phosphatransferase, EC 2.7.4.6
   ATP + dADP ⇌ ADP + dATP  (cytosol)
   Genes: peg.5147

249. DNA synthesis
   0.884 dATP + 0.6692 dGTP + 0.6684 dCTP + 0.8807 TTP ⇌ 3.1023 PPi + DNA  (cytosol)
   Genes: (peg.1186 and peg.1648 and peg.2438 and peg.2560 and peg.2561 and peg.2563 and peg.2685 and peg.3328 and peg.3336 and peg.3634 and peg.3919 and peg.4279 and peg.4378 and peg.4764 and peg.4822 and peg.4873) or (peg.1186 and peg.1648 and peg.2438 and peg.2560 and peg.2561 and peg.2563 and peg.2685 and peg.3328 and peg.3336 and peg.3634 and peg.3919 and peg.4279 and peg.4764 and peg.4822 and peg.4873 and peg.624) or (peg.1186 and peg.1648 and peg.2438 and peg.2560 and peg.2561 and peg.2563 and peg.2685 and peg.3328 and peg.3336 and peg.3919 and peg.4189 and peg.4279 and peg.4378 and peg.4764 and peg.4822 and peg.4873) or (peg.1186 and peg.1648 and peg.2438 and peg.2560 and peg.2561 and peg.2563 and peg.2685 and peg.3328 and peg.3336 and peg.3919 and peg.4189 and peg.4279 and peg.4764 and peg.4822 and peg.4873 and peg.624)

250. dUTP:cytidine 5'-phosphotransferase, EC 2.7.1.48
   dUTP + Cytidine ⇌ CMP + dUDP  (cytosol)
   Genes: peg.3037

251. ATP:dTMP phosphotransferase, EC 2.7.4.4
   ATP + dUMP ⇌ ADP + dUDP  (cytosol)
   Genes: peg.315

252. UDP-N-acetylglucosamine-N-acetylmuramyl-(pentapeptide)pyrophosphoryl-undecaprenol N-acetylglucosamine transferase, EC 2.4.1.227
   UDP-N-acetylglucosamine + Undecaprenyl-diphospho-N-acetylmuramoyl-L-alanyl-D-glutamyl-meso-2-6-diaminopimeloyl-D-alanyl-D-alanine ⇌ UDP + Undecaprenyl-diphospho-N-acetylmuramoyl--N-acetylglucosamine-L-ala-D-glu-meso-2-6-diaminopimeloyl-D-ala-D-ala  (cytosol)
   Genes: peg.2018

253. Undecaprenyl-diphospho-N-acetylmuramoyl-(N-acetylglucosamine)-, EC 6.3.1.2
   ATP + NH3 + Undecaprenyl-diphospho-N-acetylmuramoyl--N-acetylglucosamine-L-ala-D-glu-meso-2-6-diaminopimeloyl-D-ala-D-ala → ADP + Phosphate + H+ + Undecaprenyl-diphospho-N-acetylmuramoyl-(N-acetylglucosamine)-L-alanyl-D-glutaminyl-meso-2,6-diaminopimeloyl-D-alanyl-D-alanine  (cytosol)
   Genes: peg.2174

254. dCTP:cytidine 5'-phosphotransferase, EC 2.7.1.48
   dCTP + Cytidine ⇌ CMP + dCDP  (cytosol)
   Genes: peg.3037

255. ATP:nucleoside-diphosphate phosphatransferase, EC 2.7.4.6
   ATP + dGDP ⇌ ADP + dGTP  (cytosol)
   Genes: peg.5147

256. dGTP:cytidine 5'-phosphotransferase, EC 2.7.1.48
   dGTP + Cytidine ⇌ CMP + dGDP  (cytosol)
   Genes: peg.3037

257. 2'-Deoxycytidine diphosphate:oxidized-thioredoxin 2'-oxidoreductase, EC 1.17.4.1
   CDP + trdrd → H2O + dCDP + trdox  (cytosol)
   Genes: (peg.1973 and peg.1974 and peg.6128) or peg.2679 or peg.2680

258. Ribonucleotide reductase: ATP, EC 1.17.4.2
   ATP + trdrd → H2O + dATP + trdox  (cytosol)
   Genes: peg.1314

259. Ribonucleotide reductase: CTP, EC 1.17.4.2
   CTP + trdrd → H2O + dCTP + trdox  (cytosol)
   Genes: peg.1314

260. Ribonucleotide reductase: GDP, EC 1.17.4.1
   GDP + trdrd → H2O + dGDP + trdox  (cytosol)
   Genes: (peg.1973 and peg.1974 and peg.6128) or peg.2679 or peg.2680

261. Ribonucleotide reductase: ADP, EC 1.17.4.1
   ADP + trdrd → H2O + dADP + trdox  (cytosol)
   Genes: (peg.1973 and peg.1974 and peg.6128) or peg.2679 or peg.2680

262. APSPTi, EC 1.8.4.10
   APS + trdrd → AMP + Sulfite + trdox  (cytosol)
   Genes: peg.3739

263. 2'-Deoxyuridine 5'-diphosphate:oxidized-thioredoxin, EC 1.17.4.1
   UDP + trdrd → H2O + dUDP + trdox  (cytosol)
   Genes: (peg.1973 and peg.1974 and peg.6128) or peg.2679 or peg.2680

264. Ribonucleotide reductase: UTP, EC 1.17.4.2
   UTP + trdrd → H2O + dUTP + trdox  (cytosol)
   Genes: peg.1314

265. hydrogen peroxide reductase (thioredoxin), EC 1.11.1.-
   H2O2 + trdrd → 2 H2O + trdox  (cytosol)
   Genes: peg.2110

266. Branched chain amino acid:H+ symporter (Leucine)
   H+ [extracellular] + L-Leucine [extracellular] ⇌ H+ [cytosol] + L-Leucine [cytosol]
   Genes: peg.702

267. TYRt6, EC 2.A.3.1.-
   H+ [extracellular] + L-Tyrosine [extracellular] ⇌ H+ [cytosol] + L-Tyrosine [cytosol]
   Genes: peg.159 or peg.1844

268. THRt2
   H+ [extracellular] + L-Threonine [extracellular] ⇌ H+ [cytosol] + L-Threonine [cytosol]
   Genes: peg.2510

269. Succinate-semialdehyde:NADP+ oxidoreductase, EC 1.2.1.16
   H2O + NADP + 4-Oxobutanoate ⇌ NADPH + Succinate + 2 H+  (cytosol)
   Genes: peg.1993 or peg.5381

270. fumarate reductase, EC 1.3.99.1
   Fumarate + Menaquinol 8 ⇌ Succinate + Menaquinone 8  (cytosol)
   Genes: peg.1912 or (peg.1912 and peg.1913) or (peg.1912 and peg.4885) or (peg.1913 and peg.4886) or (peg.1914 and peg.1915 and peg.3749 and peg.3750) or (peg.1914 and peg.1915 and peg.3749 and peg.4887) or (peg.1914 and peg.1915 and peg.3750 and peg.4888) or (peg.1914 and peg.1915 and peg.4887 and peg.4888) or (peg.4885 and peg.4886) or peg.4886

271. Succintate transport via proton symport (3 H)
   Succinate [extracellular] + 3 H+ [extracellular] ⇌ Succinate [cytosol] + 3 H+ [cytosol]
   Genes: peg.1278 and peg.2199

272. succinate transport via proton symport (2 H)
   Succinate [extracellular] + 2 H+ [extracellular] ⇌ Succinate [cytosol] + 2 H+ [cytosol]
   Genes: peg.580

273. fumarate reductase, EC 1.3.99.1
   Fumarate + 2-Demethylmenaquinol 8 ⇌ Succinate + 2-Demethylmenaquinone 8  (cytosol)
   Genes: peg.1912 or (peg.1912 and peg.1913) or (peg.1912 and peg.4885) or (peg.1913 and peg.4886) or (peg.1914 and peg.1915 and peg.3749 and peg.3750) or (peg.1914 and peg.1915 and peg.3749 and peg.4887) or (peg.1914 and peg.1915 and peg.3750 and peg.4888) or (peg.1914 and peg.1915 and peg.4887 and peg.4888) or (peg.4885 and peg.4886) or peg.4886

274. Succinate-semialdehyde:NAD+ oxidoreductase, EC 1.2.1.16
   H2O + NAD + 4-Oxobutanoate ⇌ NADH + Succinate + 2 H+  (cytosol)
   Genes: peg.5381

275. succinate dehydrogenase (irreversible), EC 1.3.99.1
   Succinate + Ubiquinone-8 ⇌ Fumarate + Ubiquinol-8  (cytosol)
   Genes: peg.1912 or (peg.1912 and peg.1913) or (peg.1912 and peg.4885) or (peg.1913 and peg.4886) or (peg.1914 and peg.1915 and peg.3749 and peg.3750) or (peg.1914 and peg.1915 and peg.3749 and peg.4887) or (peg.1914 and peg.1915 and peg.3750 and peg.4888) or (peg.1914 and peg.1915 and peg.4887 and peg.4888) or (peg.4885 and peg.4886) or peg.4886

276. Fumarate transport via proton symport (2 H)
   2 H+ [extracellular] + Fumarate [extracellular] ⇌ 2 H+ [cytosol] + Fumarate [cytosol]
   Genes: peg.580

277. protoporphyrinogen oxidase (anaerobic), EC 1.3.3.4
   3 Fumarate + ProtoporphyrinogenIX ⇌ 3 Succinate + Protoporphyrin  (cytosol)
   Genes: peg.6234

278. NADH dehydrogenase (demethylmenaquinone-8 & 0 protons), EC 1.6.5.3
   NADH + H+ + 2-Demethylmenaquinone 8 → NAD + 2-Demethylmenaquinol 8  (cytosol)
   Genes: peg.892

279. Trimethylamine N-oxide reductase (demethylmenaquinol 8)
   H+ [extracellular] + (CH3)3NO [extracellular] + 2-Demethylmenaquinol 8 [cytosol] ⇌ H2O [extracellular] + (CH3)3N [extracellular] + 2-Demethylmenaquinone 8 [cytosol]
   Genes: peg.2452 or peg.2453 or peg.2457 or peg.984 or peg.985 or peg.986 or peg.987

280. Trimethylamine N-oxide reductase (menaquinol 8)
   H+ [extracellular] + (CH3)3NO [extracellular] + Menaquinol 8 [cytosol] ⇌ H2O [extracellular] + (CH3)3N [extracellular] + Menaquinone 8 [cytosol]
   Genes: peg.2452 or peg.2453 or peg.2457 or peg.984 or peg.985 or peg.986 or peg.987

281. NADH dehydrogenase (menaquinone-8 & 0 protons), EC 1.6.5.3
   NADH + H+ + Menaquinone 8 → NAD + Menaquinol 8  (cytosol)
   Genes: peg.892

282. cytochrome oxidase bd (menaquinol-8: 2 protons)
   0.5 O2 [cytosol] + 2 H+ [cytosol] + Menaquinol 8 [cytosol] → H2O [cytosol] + 2 H+ [extracellular] + Menaquinone 8 [cytosol]
   Genes: peg.1718 or peg.1719 or peg.3749 or peg.4888 or peg.968 or peg.969

283. Nitrate reductase (Menaquinol-8)
   2 H+ [cytosol] + Nitrate [cytosol] + Menaquinol 8 [cytosol] ⇌ H2O [cytosol] + 2 H+ [extracellular] + Nitrite [cytosol] + Menaquinone 8 [cytosol]
   Genes: (peg.1427 and peg.1625 and peg.1626 and peg.1627) or (peg.1427 and peg.1625 and peg.1626 and peg.418) or (peg.1427 and peg.1625 and peg.1627 and peg.417) or (peg.1427 and peg.1625 and peg.417 and peg.418) or (peg.1427 and peg.1626 and peg.1627 and peg.416) or (peg.1427 and peg.1626 and peg.416 and peg.418) or (peg.1427 and peg.1627 and peg.416 and peg.417) or (peg.1427 and peg.416 and peg.417 and peg.418) or (peg.1625 and peg.1626 and peg.1627 and peg.1628) or (peg.1625 and peg.1626 and peg.1627 and peg.419) or (peg.1625 and peg.1626 and peg.1627 and peg.4380) or (peg.1625 and peg.1626 and peg.1628 and peg.418) or (peg.1625 and peg.1626 and peg.418 and peg.419) or (peg.1625 and peg.1626 and peg.418 and peg.4380) or (peg.1625 and peg.1627 and peg.1628 and peg.417) or (peg.1625 and peg.1627 and peg.417 and peg.419) or (peg.1625 and peg.1627 and peg.417 and peg.4380) or (peg.1625 and peg.1628 and peg.417 and peg.418) or (peg.1625 and peg.417 and peg.418 and peg.419) or (peg.1625 and peg.417 and peg.418 and peg.4380) or (peg.1626 and peg.1627 and peg.1628 and peg.416) or (peg.1626 and peg.1627 and peg.416 and peg.419) or (peg.1626 and peg.1627 and peg.416 and peg.4380) or (peg.1626 and peg.1628 and peg.416 and peg.418) or (peg.1626 and peg.416 and peg.418 and peg.419) or (peg.1626 and peg.416 and peg.418 and peg.4380) or (peg.1627 and peg.1628 and peg.416 and peg.417) or (peg.1627 and peg.416 and peg.417 and peg.419) or (peg.1627 and peg.416 and peg.417 and peg.4380) or (peg.1628 and peg.416 and peg.417 and peg.418) or peg.2407 or (peg.416 and peg.417 and peg.418 and peg.419) or (peg.416 and peg.417 and peg.418 and peg.4380) or peg.4492

284. ammonium-hydroxide:NAD(P)+ oxidoreductase, EC 1.7.1.4
   3 NADPH + 5 H+ + Nitrite → 2 H2O + 3 NADP + NH3  (cytosol)
   Genes: peg.2407 or peg.2408

285. ammonium-hydroxide:NADP+ oxidoreductase, EC 1.7.1.4
   3 NADH + 5 H+ + Nitrite → 2 H2O + 3 NAD + NH3  (cytosol)
   Genes: peg.2407 and peg.2408

286. Nitrate reductase (Ubiquinol-8), EC 1.7.99.4
   2 H+ [cytosol] + Nitrate [cytosol] + Ubiquinol-8 [cytosol] ⇌ H2O [cytosol] + 2 H+ [extracellular] + Nitrite [cytosol] + Ubiquinone-8 [cytosol]
   Genes: (peg.1427 and peg.1625 and peg.1626 and peg.1627) or (peg.1427 and peg.1625 and peg.1626 and peg.418) or (peg.1427 and peg.1625 and peg.1627 and peg.417) or (peg.1427 and peg.1625 and peg.417 and peg.418) or (peg.1427 and peg.1626 and peg.1627 and peg.416) or (peg.1427 and peg.1626 and peg.416 and peg.418) or (peg.1427 and peg.1627 and peg.416 and peg.417) or (peg.1427 and peg.416 and peg.417 and peg.418) or (peg.1625 and peg.1626 and peg.1627 and peg.1628) or (peg.1625 and peg.1626 and peg.1627 and peg.419) or (peg.1625 and peg.1626 and peg.1627 and peg.4380) or (peg.1625 and peg.1626 and peg.1628 and peg.418) or (peg.1625 and peg.1626 and peg.418 and peg.419) or (peg.1625 and peg.1626 and peg.418 and peg.4380) or (peg.1625 and peg.1627 and peg.1628 and peg.417) or (peg.1625 and peg.1627 and peg.417 and peg.419) or (peg.1625 and peg.1627 and peg.417 and peg.4380) or (peg.1625 and peg.1628 and peg.417 and peg.418) or (peg.1625 and peg.417 and peg.418 and peg.419) or (peg.1625 and peg.417 and peg.418 and peg.4380) or (peg.1626 and peg.1627 and peg.1628 and peg.416) or (peg.1626 and peg.1627 and peg.416 and peg.419) or (peg.1626 and peg.1627 and peg.416 and peg.4380) or (peg.1626 and peg.1628 and peg.416 and peg.418) or (peg.1626 and peg.416 and peg.418 and peg.419) or (peg.1626 and peg.416 and peg.418 and peg.4380) or (peg.1627 and peg.1628 and peg.416 and peg.417) or (peg.1627 and peg.416 and peg.417 and peg.419) or (peg.1627 and peg.416 and peg.417 and peg.4380) or (peg.1628 and peg.416 and peg.417 and peg.418) or (peg.416 and peg.417 and peg.418 and peg.419) or (peg.416 and peg.417 and peg.418 and peg.4380) or peg.4492 or (peg.4493 and peg.4494 and peg.4495 and peg.4496)

287. nitrite transport in via proton symport
   H+ [extracellular] + Nitrite [extracellular] ⇌ H+ [cytosol] + Nitrite [cytosol]
   Genes: peg.4381

288. Malate dehydrogenase (menaquinone 8 as acceptor), EC 1.1.99.16
   L-Malate + Menaquinone 8 → Oxaloacetate + Menaquinol 8  (cytosol)
   Genes: peg.4488

289. Hydrogenase (menaquinone8: 2 protons), EC 1.18.99.1
   2 H+ [cytosol] + H2 [cytosol] + Menaquinone 8 [cytosol] → 2 H+ [extracellular] + Menaquinol 8 [cytosol]
   Genes: (peg.3477 and peg.3481) or (peg.3477 and peg.961) or (peg.3481 and peg.962) or (peg.961 and peg.962)

290. L-Lactate dehydrogenase (menaquinone), EC 1.1.2.3
   L-Lactate + Menaquinone 8 → Pyruvate + Menaquinol 8  (cytosol)
   Genes: peg.5567

291. glycerol-3-phosphate dehydrogenase (menaquinone-8), EC 1.1.99.5
   Glycerol-3-phosphate + Menaquinone 8 → Glycerone-phosphate + Menaquinol 8  (cytosol)
   Genes: (peg.2669 and peg.2670 and peg.2671) or peg.4642

292. dihydroorotic acid (menaquinone-8), EC 1.3.3.1
   S-Dihydroorotate + Menaquinone 8 → Orotate + Menaquinol 8  (cytosol)
   Genes: peg.4540

293. Orotidine-5'-phosphate:pyrophosphate phosphoribosyltransferase, EC 2.4.2.10
   PRPP + Orotate → PPi + Orotidylic acid  (cytosol)
   Genes: peg.3626

294. Orotidine-5'-phosphate carboxy-lyase, EC 4.1.1.23
   H+ + Orotidylic acid → CO2 + UMP  (cytosol)
   Genes: peg.2331

295. Hydrogenase (Demethylmenaquinone-8: 2 protons), EC 1.18.99.1
   2 H+ [cytosol] + H2 [cytosol] + 2-Demethylmenaquinone 8 [cytosol] → 2 H+ [extracellular] + 2-Demethylmenaquinol 8 [cytosol]
   Genes: (peg.3477 and peg.3481) or (peg.3477 and peg.961) or (peg.3481 and peg.962) or (peg.961 and peg.962)

296. glycerol-3-phosphate dehydrogenase (demethylmenaquinone-8), EC 1.1.99.5
   Glycerol-3-phosphate + 2-Demethylmenaquinone 8 → Glycerone-phosphate + 2-Demethylmenaquinol 8  (cytosol)
   Genes: (peg.2669 and peg.2670 and peg.2671) or peg.4642

297. S-adenosylmethione:2-demethylmenaquinone methyltransferase
   S-Adenosyl-L-methionine + 2-Demethylmenaquinone 8 → S-Adenosyl-homocysteine + H+ + Menaquinone 8  (cytosol)
   Genes: peg.4097

298. Methyltransferase, EC 2.1.1.-
   S-Adenosyl-homocysteine + H+ + 5-Methyltetrahydropteroyltri-L-glutamate ⇌ S-Adenosyl-L-methionine + Tetrahydropteroyltri-L-glutamate  (cytosol)
   Genes: peg.4101

299. Biotin synthase, EC 2.8.1.6
   S-Adenosyl-L-methionine + S + Dethiobiotin → L-Methionine + H+ + BIOT + 5'-Deoxyadenosine  (cytosol)
   Genes: peg.1941

300. 3-demethylubiquinone-9 3-o-methyltransferase, EC 2.1.1.64
   S-Adenosyl-L-methionine + 2-Octaprenyl-3-methyl-5-hydroxy-6-methoxy-1,4-benzoquinone ⇌ S-Adenosyl-homocysteine + Ubiquinone-8  (cytosol)
   Genes: peg.2684

301. PHEt6, EC 2.A.3.1.-
   L-Phenylalanine [extracellular] + H+ [extracellular] ⇌ L-Phenylalanine [cytosol] + H+ [cytosol]
   Genes: peg.159 and peg.2541

302. glucarate transport in via proton symport, EC 2.A.3.1.-
   H+ [extracellular] + D-Glucarate [extracellular] ⇌ H+ [cytosol] + D-Glucarate [cytosol]
   Genes: peg.1953 or peg.66

303. D-glucarate hydro-lyase, EC 4.2.1.40
   D-Glucarate → H2O + 2-Dehydro-3-deoxy-D-glucarate  (cytosol)
   Genes: peg.67 or peg.68 or peg.69 or peg.70

304. FACOAL170(ISO), EC 6.2.1.3
   ATP + CoA + H+ + fa11 → PPi + AMP + fa11coa  (cytosol)
   Genes: peg.2229 or peg.3467 or peg.5435 or peg.5438 or peg.960

305. isoheptadecanoyl-1-acylglycerol-3-phosphate O-acyltransferase, EC 2.3.1.51
   fa11coa + 1-isoheptadecanoyl-sn-glycerol 3-phosphate → CoA + 1,2-diisoheptadecanoyl-sn-glycerol 3-phosphate  (cytosol)
   Genes: peg.3327

306. isoheptadecanoyl-Diacylglycerol kinase, EC 2.7.1.107
   ATP + 1,2-Diisoheptadecanoyl-sn-glycerol ⇌ ADP + 1,2-diisoheptadecanoyl-sn-glycerol 3-phosphate  (cytosol)
   Genes: peg.596

307. isoheptadecanoyl-phosphatidate cytidylyltransferase, EC 2.7.7.41
   CTP + 1,2-diisoheptadecanoyl-sn-glycerol 3-phosphate ⇌ PPi + CDP-1,2-diisoheptadecanoylglycerol  (cytosol)
   Genes: peg.319

308. isoheptadecanoyl-CDPdiacylglycerol:sn-glycerol-3-phosphate 3-phosphatidyltransferase, EC 2.7.8.5
   Glycerol-3-phosphate + CDP-1,2-diisoheptadecanoylglycerol ⇌ CMP + Diisoheptadecanoylphosphatidylglycerophosphate  (cytosol)
   Genes: peg.1672 or peg.5822

309. isoheptadecanoyl-Phosphatidylglycerophosphate phosphohydrolase, EC 3.1.3.27
   H2O + Diisoheptadecanoylphosphatidylglycerophosphate → Phosphate + H+ + Diisoheptadecanoylphosphatidylglycerol  (cytosol)
   Genes: peg.2003 or peg.682

310. isoheptadecanoyl-cardiolipin synthase
   2 Diisoheptadecanoylphosphatidylglycerol ⇌ Glycerol + Isoheptadecanoylcardiolipin (B. subtilis)  (cytosol)
   Genes: peg.2187 or peg.2968 or peg.5010

311. isohexadecanoyl-cardiolipin synthase
   2 Diisohexadecanoylphosphatidylglycerol ⇌ Glycerol + Isohexadecanoylcardiolipin (B. subtilis)  (cytosol)
   Genes: peg.2187 or peg.2968 or peg.5010

312. isopentadecanoyl-cardiolipin synthase
   2 Diisopentadecanoylphosphatidylglycerol ⇌ Glycerol + Isopentadecanoylcardiolipin (B. subtilis)  (cytosol)
   Genes: peg.2187 or peg.2968 or peg.5010

313. isotetradecanoyl-cardiolipin synthase
   2 Diisotetradecanoylphosphatidylglycerol ⇌ Glycerol + Isotetradecanoylcardiolipin (B. subtilis)  (cytosol)
   Genes: peg.2187 or peg.2968 or peg.5010

314. palmitoyl-cardiolipin synthase
   2 Phosphatidylglycerol dihexadecanoyl ⇌ Glycerol + Palmitoylcardiolipin (B. subtilis)  (cytosol)
   Genes: peg.2187 or peg.2968 or peg.5010

315. Glycerophosphodiester phosphodiesterase (Glycerophosphoglycerol), EC 3.1.4.46
   H2O + Glycerophosphoglycerol ⇌ Glycerol-3-phosphate + Glycerol  (cytosol)
   Genes: peg.2673 or peg.2810 or peg.2811

316. Lysophospholipase L1 (2-acylglycerophosphotidate, n-C16:1) (periplasm), EC 3.1.1.5
   H2O + 1-hexadec-9-enoyl-sn-glycerol 3-phosphate ⇌ H+ + Glycerol-3-phosphate + hexadecenoate  (cytosol)
   Genes: peg.4105

317. Lysophospholipase L2 (2-acylglycerophosphotidate, n-C18:1), EC 3.1.1.5
   H2O + 2-octadec-11-enoyl-sn-glycerol 3-phosphate ⇌ H+ + Glycerol-3-phosphate + octadecenoate  (cytosol)
   Genes: peg.4105

318. Phosphatidylglycerol synthase (n-C18:0), EC 2.7.8.5
   Glycerol-3-phosphate + CDP-1,2-dioctadecanoylglycerol ⇌ CMP + Phosphatidylglycerophosphate dioctadecanoyl  (cytosol)
   Genes: peg.1672 or peg.5822

319. phosphatidylglycerol phosphate phosphatase (n-C18:0), EC 3.1.3.27
   H2O + Phosphatidylglycerophosphate dioctadecanoyl → Phosphate + H+ + Phosphatidylglycerol dioctadecanoyl  (cytosol)
   Genes: peg.2003 or peg.682

320. Phospholipase A2 (phosphatidylglycerol, n-C18:0) (periplasm), EC 3.1.1.4
   H2O + Phosphatidylglycerol dioctadecanoyl ⇌ H+ + ocdca + 1-Acyl-sn-glycero-3-phosphoglycerol octadecanoyl  (cytosol)
   Genes: peg.4109

321. Octadecanoate transport via proton symport
   H+ [extracellular] + ocdca [extracellular] ⇌ H+ [cytosol] + ocdca [cytosol]
   Genes: peg.445

322. Phospholipase A2 (phosphatidate, n-C18:0) (periplasm), EC 3.1.1.4
   H2O + 1,2-dioctadecanoyl-sn-glycerol 3-phosphate ⇌ H+ + ocdca + 1-octadecanoyl-sn-glycerol 3-phosphate  (cytosol)
   Genes: peg.4109

323. fatty-acid--CoA ligase (octadecanoate), EC 6.2.1.3
   ATP + CoA + H+ + ocdca → PPi + AMP + strcoa  (cytosol)
   Genes: peg.2229 or peg.3467 or peg.5435 or peg.5438 or peg.960

324. stearoyl-1-acylglycerol-3-phosphate O-acyltransferase, EC 2.3.1.51
   strcoa + 1-octadecanoyl-sn-glycerol 3-phosphate → CoA + 1,2-dioctadecanoyl-sn-glycerol 3-phosphate  (cytosol)
   Genes: peg.3327

325. Phospholipase A2 (phosphatidate, n-C18:0) (periplasm), EC 3.1.1.4
   H2O + 1,2-dioctadecanoyl-sn-glycerol 3-phosphate ⇌ H+ + ocdca_C18H35O2 + 1-octadecanoyl-sn-glycerol 3-phosphate  (cytosol)
   Genes: peg.4109

326. Lysophospholipase L1 (2-acylglycerophosphotidate, n-C18:0) (periplasm), EC 3.1.1.5
   H2O + 1-octadecanoyl-sn-glycerol 3-phosphate ⇌ H+ + Glycerol-3-phosphate + ocdca_C18H35O2  (cytosol)
   Genes: peg.4105

327. glycerol-3-phosphate acyltransferase (C14:0), EC 2.3.1.15
   Glycerol-3-phosphate + Myristoyl-ACP → ACP + 1-tetradecanoyl-sn-glycerol 3-phosphate  (cytosol)
   Genes: peg.595 or (peg.5972 and peg.6282)

328. 2-methylbutanoyl-CoA:[acyl-carrier-protein] transferase, EC 2.3.1.0
   2-Methylbutyryl-CoA + ACP ⇌ CoA + 2-methylbutyryl-ACP  (cytosol)
   Genes: INITIAL GAP FILLING

329. 4-methyl-3-oxo-hexanoyl-ACP:malonyl-[acyl-carrier-protein] C-acyltransferase (decarboxylating), EC 2.3.1.0
   H+ + Malonyl-acyl-carrierprotein- + 2-methylbutyryl-ACP → CO2 + ACP + 4-methyl-3-oxo-hexanoyl-ACP  (cytosol)
   Genes: peg.3915 and peg.5211

330. 3-methylbutanoyl-CoA:[acyl-carrier-protein] transferase, EC 2.3.1.0
   Isovaleryl-CoA + ACP ⇌ CoA + isovaleryl-ACP  (cytosol)
   Genes: INITIAL GAP FILLING

331. 3-methylbutanoyl-ACP:malonyl-[acyl-carrier-protein] C-acyltransferase (decarboxylating), EC 2.3.1.0
   H+ + Malonyl-acyl-carrierprotein- + isovaleryl-ACP → CO2 + ACP + 5-methyl-3-oxo-hexanoyl-ACP  (cytosol)
   Genes: peg.3915 and peg.5211

332. 14-methyl-hexa-decanoyl-ACP:[acyl-carrier-protein] transferase, EC 2.3.1.0
   CoA + 14-methyl-hexa-decanoyl-ACP ⇌ fa12coa + ACP  (cytosol)
   Genes: INITIAL GAP FILLING

333. anteisoheptadecanoyl-1-acylglycerol-3-phosphate O-acyltransferase, EC 2.3.1.51
   fa12coa + 1-anteisoheptadecanoyl-sn-glycerol 3-phosphate → CoA + 1,2-dianteisoheptadecanoyl-sn-glycerol 3-phosphate  (cytosol)
   Genes: peg.3327

334. anteisoheptadecanoyl-phosphatidate cytidylyltransferase, EC 2.7.7.41
   CTP + 1,2-dianteisoheptadecanoyl-sn-glycerol 3-phosphate ⇌ PPi + CDP-1,2-dianteisoheptadecanoylglycerol  (cytosol)
   Genes: peg.319

335. anteisoheptadecanoyl-CDPdiacylglycerol-serine O-phosphatidyltransferase, EC 2.7.8.8
   L-Serine + CDP-1,2-dianteisoheptadecanoylglycerol → CMP + H+ + Dianteisoheptadecanoylphosphatidylserine  (cytosol)
   Genes: peg.2876

336. anteisoheptadecanoyl-phosphatidylserine decarboxylase, EC 4.1.1.65
   2 H+ + Dianteisoheptadecanoylphosphatidylserine ⇌ CO2 + Dianteisoheptadecanoylphosphatidylethanolamine  (cytosol)
   Genes: peg.133

337. anteisoheptadecanoyl-CDPdiacylglycerol:sn-glycerol-3-phosphate 3-phosphatidyltransferase, EC 2.7.8.5
   Glycerol-3-phosphate + CDP-1,2-dianteisoheptadecanoylglycerol ⇌ CMP + Dianteisoheptadecanoylphosphatidylglycerophosphate  (cytosol)
   Genes: peg.1672 or peg.5822

338. anteisoheptadecanoyl-Phosphatidylglycerophosphate phosphohydrolase, EC 3.1.3.27
   H2O + Dianteisoheptadecanoylphosphatidylglycerophosphate → Phosphate + H+ + Dianteisoheptadecanoylphosphatidylglycerol  (cytosol)
   Genes: peg.2003 or peg.682

339. anteisoheptadecanoyl-cardiolipin synthase
   2 Dianteisoheptadecanoylphosphatidylglycerol ⇌ Glycerol + Anteisoheptadecanoylcardiolipin (B. subtilis)  (cytosol)
   Genes: peg.2187 or peg.2968 or peg.5010

340. anteisopentadecanoyl-cardiolipin synthase
   2 Dianteisopentadecanoylphosphatidylglycerol ⇌ Glycerol + Anteisopentadecanoylcardiolipin (B. subtilis)  (cytosol)
   Genes: peg.2187 or peg.2968 or peg.5010